One subsystem of Methylacidiphylum fumariolicum Pic - GEMv1.0.2 (asaldivar93/teaching_m_models), a genome-scale metabolic model of an organism or community that the file does not name: 4 reactions and 1 gene.
The model file names no subsystems; reactions are grouped by the subsystem or pathway that their identifiers have in BiGG, VMH, KEGG or MetaCyc, so a group may be only a fragment of its pathway.

- Cu+ [cytosol] + H+ [periplasm] <-> Cu+ [extracellular] + H+ [cytosol]. Copper transport out via proton antiport, encoded by KZZ20_RS04255.
- N2 [extracellular] <-> N2 [periplasm]. Nitrogen exchange, diffusion (extra-organism to periplasm), no gene assigned. MetaNetX MNXR101799.
- methane [extracellular] <-> methane [periplasm]. Methane Transport(extracellular via diffusion), no gene assigned.
- propan-1-ol [extracellular] <-> propan-1-ol [periplasm]. Propanol transport via diffusion (extracellular to periplasm), no gene assigned.

Subsystem: Transport, Outer Membrane